Exchange and demand reactions in an organism or community that the file does not name
Subsystem of yeast-GEM (sys-bio/antimony), a genome-scale metabolic model of an organism or community that the file does not name. It holds 260 reactions.

Boundary reactions, extracellular, leaves the system: (1->3)-beta-D-glucan; (R)-carnitine; (R)-lactate; (R)-mevalonate; (R)-pantothenate; (R,R)-2,3-butanediol; (S)-3-methyl-2-oxopentanoate; (S)-lactate; (S)-malate; 1-(sn-glycero-3-phospho)-1D-myo-inositol; 1-acylglycerophosphocholine; 2'-deoxyadenosine; 2'-deoxyguanosine; 2'-deoxyinosine; 2'-deoxyuridine; 2-isopropylmalate; 2-methylbutanal; 2-methylbutanol; 2-methylbutyl acetate; 2-oxoglutarate; 2-phenylethanol; 3-methylbutanal; 4-aminobenzoate; 5-aminolevulinate; 5-formyltetrahydrofolic acid; 7,8-diaminononanoate; 8-amino-7-oxononanoate; 9H-xanthine; acetaldehyde; acetate; adenine; adenosine 3',5'-bismonophosphate; adenosine; allantoate; allantoin; trehalose; alpha-D-glucosamine 6-phosphate; biotin; carbon dioxide; choline; citrate; cytidine; cytosine; D-arabinose; D-fructose; D-galacturonate; D-glucitol; D-mannose; D-ribose; D-xylose; decanoate; deoxycytidine; dTTP; episterol; ergosterol; ethanol; ethanolamine; ethyl acetate; fecosterol; FMN; folate; formate; fumarate; gamma-aminobutyrate; glutathione disulfide; glutathione; glycerol; L-glycine; glycolaldehyde; glyoxylate; guanine; guanosine; hexadecanal; hypoxanthine; indol-3-ylacetaldehyde; inosine; isoamyl acetate; isoamylol; isobutanol; isobutyl acetate; isobutyraldehyde; L-alanine; L-arabinitol; L-arabinose; L-arginine; L-asparagine; L-aspartate; L-cysteine; L-glucitol; L-glutamate; L-glutamine; L-histidine; L-homoserine; L-isoleucine; L-leucine; L-lysine; L-methionine; L-phenylalanine; L-proline; L-serine; L-sorbose; L-threonine; L-tryptophan; L-tyrosine; L-valine; lanosterol; laurate; maltose; myo-inositol; N,N'-diformyldityrosine; nicotinate; NMN; octanoate; ornithine; oxaloacetate; palmitate; palmitoleate; pectin; phenethyl acetate; phenylacetaldehyde; putrescine; pyridoxine; pyruvate; riboflavin; S-adenosyl-L-methionine; S-methyl-L-methionine; sn-glycero-3-phosphocholine; spermidine; spermine; stearate; succinate; sucrose; sulphite; taurine; TDP; thiamine; TMP; thymidine; tryptophol; uracil; urea; uridine; xanthosine; xylitol; zymosterol; 14-demethyllanosterol; ergosta-5,7,22,24(28)-tetraen-3beta-ol; butyrate; hexanoate; oleate.
Boundary reactions, extracellular, leaves the system: myristate; raffinose; melibiose; cysteamine; methanol; Ala-Gly; 3-oxalomalate(3-); 6-O-alpha-D-glucopyranosyl-D-fructofuranose; 5-dehydro-D-gluconate; D-tagatose; turanose; D-glucose 6-phosphate; alpha-maltotriose; D-glucose 1-phosphate; methyl alpha-D-glucopyranoside; D-Glucosamine; glycerone; Ala-Gln; Ala-Leu; Gly-Gln; Ala-His; Gly-Asn; Ala-Glu; Gly-Met; Ala-Asp; Gly-Glu; Ala-Thr; Met-Ala; L-citrulline; 2-aminobutanoate; choline phosphate; glycerol 1-phosphate; 2-phospho-D-glyceric acid; GMP; 3-phospho-serine; O-phosphonatooxy-D-serine(2-); diphosphate; triphosphate; phosphoenolpyruvate; N(omega)-phospho-L-arginine; carbamoyl phosphate; O-phosphoethanolamine; cysteamine S-phosphate; guanosine 2'-monophosphate; glycerol 2-phosphate(2-); 3'-GMP; 2-phosphoglycolate; 6-phospho-D-gluconate; D-mannose 6-phosphate; 2',3'-cyclic GMP; O(4)-phospho-L-tyrosine; O-phospho-L-threonine; 3-phosphonato-D-glycerate(3-); adenosine 2'-phosphate; 3'-AMP; 2',3'-cyclic AMP; D-mannose 1-phosphate; AMP; N(alpha)-acetyl-L-methionine; L-Methionine S-oxide; 3-sulfino-L-alanine; N-acetyl-L-cysteine; L-cysteate; 2-hydroxyethane-1-sulfonate; acetoacetate; N-acetyl-L-glutamate; UMP; CMP; thymidine 5'-monophosphate; thymidine 3'-monophosphate; cytidine 2'-phosphate; uridine 2'-phosphate; 3'-UMP; 2',3'-cyclic CMP; 2',3'-cyclic UMP; ethyl hexanoate; ethyl octanoate; ethyl butanoate; hexyl acetate; ethyl decanoate; propanal; propanol; methional; methionol; (4-hydroxyphenyl)acetaldehyde; tyrosol; tyrosyl acetate; methionyl acetate; propyl acetate; ethyl propionate.
Boundary reactions, extracellular, both ways: ammonium; D-glucose; H+; iron(2+); oxygen; phosphate; potassium; sodium; sulphate; H2O; chloride; Cu2(+); Mn(2+); Zn(2+); Mg(2+); Ca(2+).
Boundary reactions, extracellular, closed by default: bicarbonate.
Boundary reactions, cytoplasm, leaves the system: biomass.
Boundary reactions, cytoplasm, closed by default: lipid backbone; lipid chain.